Cardiolipin Biosynthesis CL(14:0/i-14:0/i-18:0/18:2(9Z,11Z)) (PW204937)

Organism: Homo sapiens
Category: Metabolic

Summary
Cardiolipin (CL) is an important component of the inner mitochondrial membrane where it constitutes about 20% of the total lipid composition. It is essential for the optimal function of numerous enzymes that are involved in mitochondrial energy metabolism (Wikipedia). Cardiolipin biosynthesis occurs mainly in the mitochondria, but there also exists an alternative synthesis route for CDP-diacylglycerol that takes place in the endoplasmic reticulum. This second route may supplement this pathway. All membrane-localized enzymes are coloured dark green in the image. First, dihydroxyacetone phosphate (or glycerone phosphate) from glycolysis is used by the cytosolic enzyme glycerol-3-phosphate dehydrogenase [NAD(+)] to synthesize sn-glycerol 3-phosphate. Second, the mitochondrial outer membrane enzyme glycerol-3-phosphate acyltransferase esterifies an acyl-group to the sn-1 position of sn-glycerol 3-phosphate to form 1-acyl-sn-glycerol 3-phosphate (lysophosphatidic acid or LPA). Third, the enzyme 1-acyl-sn-glycerol-3-phosphate acyltransferase converts LPA into phosphatidic acid (PA or 1,2-diacyl-sn-glycerol 3-phosphate) by esterifying an acyl-group to the sn-2 position of the glycerol backbone. PA is then transferred to the inner mitochondrial membrane to continue cardiolipin synthesis. Fourth, magnesium-dependent phosphatidate cytidylyltransferase catalyzes the conversion of PA into CDP-diacylglycerol. Fifth, CDP-diacylglycerol--glycerol-3-phosphate 3-phosphatidyltransferase synthesizes phosphatidylglycerophosphate (PGP). Sixth, phosphatidylglycerophosphatase and protein-tyrosine phosphatase dephosphorylates PGP to form phosphatidylglycerol (PG). Last, cardiolipin synthase catalyzes the synthesis of cardiolipin by transferring a phosphatidyl group from a second CDP-diacylglycerol to PG. It requires a divalent metal cation cofactor.

Reactions among these elements
1. Dihydroxyacetone phosphate + NADH => Glycerol 3-phosphate + NAD; catalyst: Glycerol-3-phosphate dehydrogenase [NAD(+)], cytoplasmic (GPD1)
2. Tetradecanoyl-CoA  + Glycerol 3-phosphate => Coenzyme A + LysoPA(14:0/0:0); catalyst: Glycerol-3-phosphate acyltransferase (GPAM), glycerol-3-phosphate acyltransferase

Proteins
Glycerol-3-phosphate dehydrogenase [NAD(+)], cytoplasmic (GPD1, P21695); 1-Acyl-sn-glycerol-3-phosphate acyltransferase epsilon (AGPAT5, Q9NUQ2); Phosphatidate cytidylyltransferase 2 (CDS2, O95674); CDP-diacylglycerol--glycerol-3-phosphate 3-phosphatidyltransferase, mitochondrial (PGS1, Q32NB8); Phosphatidylglycerophosphatase and protein-tyrosine phosphatase 1 (PTPMT1, Q8WUK0); Cardiolipin synthase (CRLS1, Q9UJA2); Glycerol-3-phosphate acyltransferase

Genes in the diagram
GPAM

Metabolites
CDP-DG(i-18:0/18:2(9Z,11Z)); Coenzyme A; Cytidine monophosphate; Cytidine triphosphate; Dihydroxyacetone phosphate; Glycerol 3-phosphate; Hydrogen Ion; Isotetradecanoyl-CoA; LysoPA(14:0/0:0); NAD; NADH; PG(16:0/16:0); Phosphate; Pyrophosphate; Tetradecanoyl-CoA ; Water

References
PMID 16678169, PMID 21173190, PMID 22409430, PMID 18238778, PMID 16460752